Inositol phosphate metabolism in Rhodobacter sphaeroides (strain ATCC 17025 / ATH 2.4.3)
Subsystem of Path2Models BMID000000142032, a genome-scale metabolic model of Rhodobacter sphaeroides (strain ATCC 17025 / ATH 2.4.3). It holds 7 reactions and 11 genes.
The model assigns no subsystems; reactions are grouped by the KEGG pathway of their KEGG reaction, so a group may be only a fragment of its pathway. Arrows are two-way because the pipeline did not curate directions.

reaction | equation | compartment | EC | gene rule | PMID
D-glyceraldehyde-3-phosphate aldose-ketose-isomerase | glycerone phosphate <-> D-glyceraldehyde 3-phosphate | intracellular | 5.3.1.1 | Rsph17025_0343 or MetaCyc_GHE1_1672_MONOMER | -
1D-myo-Inositol 4-phosphate phosphohydrolase | H2O + 1D-myo-inositol 4-phosphate(2-) <-> myo-inositol + phosphate | intracellular | 3.1.3.25 | Rsph17025_0581 or Rsph17025_2324 or Rsph17025_3002 or MetaCyc_GHE1_1910_MONOMER or MetaCyc_GHE1_3651_MONOMER or MetaCyc_GHE1_4329_MONOMER | -
1D-myo-Inositol 3-phosphate phosphohydrolase | H2O + 1D-myo-inositol 3-phosphate(2-) <-> myo-inositol + phosphate | intracellular | 3.1.3.25 | Rsph17025_0581 or Rsph17025_2324 or Rsph17025_3002 or MetaCyc_GHE1_2005_MONOMER | -
1D-myo-Inositol 1-phosphate phosphohydrolase | H2O + 1D-myo-inositol 1-phosphate(2-) <-> myo-inositol + phosphate | intracellular | 3.1.3.25 | Rsph17025_0581 or Rsph17025_2324 or Rsph17025_3002 or MetaCyc_GHE1_2005_MONOMER or MetaCyc_GHE1_1910_MONOMER or MetaCyc_GHE1_3651_MONOMER or MetaCyc_GHE1_4329_MONOMER | -
1D-myo-inositol-3-phosphate lyase (isomerizing) | beta-D-glucose 6-phosphate(2-) <-> 1D-myo-inositol 3-phosphate(2-) | intracellular | 5.5.1.4 | - | -
3-Oxopropanoate:NAD+ oxidoreductase (decarboxylating, CoA-acetylating) | CoA + 3-oxopropanoate + NAD(+) <-> NADH(2-) + CO(2) + acetyl-CoA(4-) | intracellular | 1.2.1.-, 1.2.1.18, 1.2.1.27 | Rsph17025_1389 or MetaCyc_GHE1_2716_MONOMER | -
3-Oxopropanoate:NADP+ oxidoreductase (decarboxylating, CoA-acetylating) | CO(2) + acetyl-CoA(4-) + NADPH <-> CoA + 3-oxopropanoate + NADP(+) | intracellular | 1.2.1.-, 1.2.1.18 | Rsph17025_1389 | -